metacyc_16_0_correct_with_REVERSE (sthiele/pyasp): preQ0 biosynthesis
Organism: an organism or community that the file does not name
3 reactions.
The model file names no subsystems; reactions are grouped by the subsystem or pathway that their identifiers have in BiGG, VMH, KEGG or MetaCyc, so a group may be only a fragment of its pathway.

reaction | equation | compartment | EC | gene rule | PMID
6-carboxytetrahydropterin synthase | 7,8-dihydroneopterin triphosphate: C9H12N5O13P3 + H2O: H2O → 6-carboxy-5,6,7,8-tetrahydropterin: C7H8N5O3 + PPPi: O10P3 + 2 H+: H + acetaldehyde: C2H4O | CCO-CYTOSOL | - | - | -
7-carboxy-7-deazaguanine synthase | 6-carboxy-5,6,7,8-tetrahydropterin: C7H8N5O3 + S-adenosyl-L-methionine: C15H23N6O5S + H+: H → 7-carboxy-7-deazaguanine: C7H5N4O3 + 5+-deoxyadenosine: C10H13N5O3 + L-methionine: C5H11NO2S + ammonia: H3N | CCO-CYTOSOL | - | - | -
7-carboxy-7-carbaguanine:ammonia ligase (ADP-forming) | 7-carboxy-7-deazaguanine: C7H5N4O3 + ammonia: H3N + ATP: C10H12N5O13P3 → preQ0: C7H5N5O + ADP: C10H12N5O10P2 + phosphate: HO4P + H2O: H2O | CCO-CYTOSOL | - | - | -